Pathway: Nitrogen cycle - Vibrio cholerae O1 IEC224
KEGG pathway vci01310
Organism: Vibrio cholerae O1 IEC224 (Prokaryotes > Bacteria > other Gammaproteobacteria > Vibrio)
Derived from the reference map by orthology, which does not show that the pathway is active here.
Class: Pathway map

[Dissimilatory nitrate reduction, nitrate => ammonia (module M00530, partly present)]
1) Nitrate => Nitrite. Nitrite + Acceptor + H2O <=> Nitrate + Reduced acceptor (R00798, EC 1.7.99.-). Catalysed by nitrate reductase (cytochrome): O3Y_16703; nitrate reductase (cytochrome), electron transfer subunit: O3Y_16708. Alternatively: 2 Ferrocytochrome + Nitrate <=> 2 Ferricytochrome + Nitrite + H2O (R03071, EC 1.9.6.1). Catalysed by nitrate reductase (cytochrome): O3Y_16703.
2) Nitrite => Ammonia. Reaction R00787 or R05712. No gene is listed for this step.
